Pathway: Proteasome - Saccharolobus islandicus Y.G.57.14
KEGG pathway siy03050
Organism: Saccharolobus islandicus Y.G.57.14 (Prokaryotes > Archaea > Thermoproteota > Saccharolobus)
Genes are placed on KEGG's reference pathway by orthology. The organism may not use every step.
Class: Genetic Information Processing > Folding, sorting and degradation

[Genes]
* YG5714_1946: 26S proteasome subunit P45 family [K03420]
* YG5714_1398: Proteasome endopeptidase complex [K03432; EC 3.4.25.1]
* YG5714_1370: Proteasome endopeptidase complex [K03433; EC 3.4.25.1]
* YG5714_1940: Proteasome endopeptidase complex [K03433; EC 3.4.25.1]
